Cardiolipin Biosynthesis CL(i-14:0/i-15:0/i-15:0/24:0) (PW538885)

Organism: Mus musculus
Category: Metabolic
Propagated by homology from PW450247

Description
Cardiolipin (CL) is an important component of the inner mitochondrial membrane where it constitutes about 20% of the total lipid composition. It is essential for the optimal function of numerous enzymes that are involved in mitochondrial energy metabolism (Wikipedia). Cardiolipin biosynthesis occurs mainly in the mitochondria, but there also exists an alternative synthesis route for CDP-diacylglycerol that takes place in the endoplasmic reticulum. This second route may supplement this pathway. All membrane-localized enzymes are coloured dark green in the image. First, dihydroxyacetone phosphate (or glycerone phosphate) from glycolysis is used by the cytosolic enzyme glycerol-3-phosphate dehydrogenase [NAD(+)] to synthesize sn-glycerol 3-phosphate. Second, the mitochondrial outer membrane enzyme glycerol-3-phosphate acyltransferase esterifies an acyl-group to the sn-1 position of sn-glycerol 3-phosphate to form 1-acyl-sn-glycerol 3-phosphate (lysophosphatidic acid or LPA). Third, the enzyme 1-acyl-sn-glycerol-3-phosphate acyltransferase converts LPA into phosphatidic acid (PA or 1,2-diacyl-sn-glycerol 3-phosphate) by esterifying an acyl-group to the sn-2 position of the glycerol backbone. PA is then transferred to the inner mitochondrial membrane to continue cardiolipin synthesis. Fourth, magnesium-dependent phosphatidate cytidylyltransferase catalyzes the conversion of PA into CDP-diacylglycerol. Fifth, CDP-diacylglycerol--glycerol-3-phosphate 3-phosphatidyltransferase synthesizes phosphatidylglycerophosphate (PGP). Sixth, phosphatidylglycerophosphatase and protein-tyrosine phosphatase dephosphorylates PGP to form phosphatidylglycerol (PG). Last, cardiolipin synthase catalyzes the synthesis of cardiolipin by transferring a phosphatidyl group from a second CDP-diacylglycerol to PG. It requires a divalent metal cation cofactor.

Proteins
Glycerol-3-phosphate dehydrogenase [NAD(+)], cytoplasmic (Gpd1, P13707); Glycerol-3-phosphate dehydrogenase [NAD(+)], cytoplasmic (Gpd1, Q5DTS5); 1-Acyl-sn-glycerol-3-phosphate acyltransferase epsilon (Agpat5, Q9D1E8); 1-acyl-sn-glycerol-3-phosphate acyltransferase epsilon (Agpat5, Q8CGN6); Phosphatidate cytidylyltransferase 2 (Cds2, Q99L43); Phosphatidate cytidylyltransferase 2 (Cds2, Q6NSU1); CDP-diacylglycerol--glycerol-3-phosphate 3-phosphatidyltransferase, mitochondrial (Pgs1, Q8BHF7); CDP-diacylglycerol--glycerol-3-phosphate 3-phosphatidyltransferase, mitochondrial (Pgs1, Q8R4R7); Phosphatidylglycerophosphatase and protein-tyrosine phosphatase 1 (Ptpmt1, Q66GT5); Phosphatidylglycerophosphatase and protein-tyrosine phosphatase 1 (Ptpmt1, Q9D622); Glycerol-3-phosphate acyltransferase; Cardiolipin synthase

Genes in the diagram
Gpam, Crls1

Metabolites
CDP-DG(i-14:0/i-15:0); Coenzyme A; Cytidine monophosphate; Cytidine triphosphate; Dihydroxyacetone phosphate; Glycerol 3-phosphate; Hydrogen Ion; Isopentadecanoyl-CoA; Isotetradecanoyl-CoA; LysoPA(i-14:0/0:0); NAD; NADH; PA(i-14:0/i-15:0); PG(16:0/16:0); PGP(i-14:0/i-15:0); Phosphate; Pyrophosphate; Water

Reactions among these elements
1. Dihydroxyacetone phosphate + NADH => Glycerol 3-phosphate + NAD; catalyst: Glycerol-3-phosphate dehydrogenase [NAD(+)], cytoplasmic (Gpd1)
2. Isotetradecanoyl-CoA + Glycerol 3-phosphate => Coenzyme A + LysoPA(i-14:0/0:0); catalyst: Glycerol-3-phosphate acyltransferase
3. LysoPA(i-14:0/0:0) + Isopentadecanoyl-CoA => PA(i-14:0/i-15:0) + Coenzyme A; catalyst: 1-Acyl-sn-glycerol-3-phosphate acyltransferase epsilon
4. Cytidine triphosphate + PA(i-14:0/i-15:0) => Pyrophosphate + CDP-DG(i-14:0/i-15:0); catalyst: Phosphatidate cytidylyltransferase 2
5. CDP-DG(i-14:0/i-15:0) + Glycerol 3-phosphate => PGP(i-14:0/i-15:0) + Cytidine monophosphate; catalyst: CDP-diacylglycerol--glycerol-3-phosphate 3-phosphatidyltransferase, mitochondrial